Lactobacillus salivarius strain CCuG38008 (Tjmoutinho/Lactobacillus): Glycolysis / Gluconeogenesis
Organism: Ligilactobacillus salivarius
22 reactions and 27 genes.
The model file names no subsystems; reactions are grouped by the subsystem or pathway that their identifiers have in BiGG, VMH, KEGG or MetaCyc, so a group may be only a fragment of its pathway.

1. ATP:oxaloacetate carboxy-lyase (transphosphorylating;phosphoenolpyruvate-forming), EC 4.1.1.49
   ATP + Oxaloacetate => ADP + CO2 + Phosphoenolpyruvate  (cytosol)
   Genes: 1624__SBML_DOTASBML_DOT__peg_._153

2. ITP:oxaloacetate carboxy-lyase (adding ITP; phosphoenolpyruvate-forming), EC 4.1.1.32
   Oxaloacetate + ITP <=> CO2 + Phosphoenolpyruvate + IDP  (cytosol)
   Genes: 1624__SBML_DOTASBML_DOT__peg_._360

3. ATP:pyruvate 2-O-phosphotransferase, EC 2.7.1.40
   ATP + Pyruvate <=> ADP + Phosphoenolpyruvate + H+  (cytosol)
   Genes: 1624__SBML_DOTASBML_DOT__peg_._618

4. 2-phospho-D-glycerate hydro-lyase (phosphoenolpyruvate-forming), EC 4.2.1.11
   2-Phospho-D-glycerate <=> H2O + Phosphoenolpyruvate  (cytosol)
   Genes: 1624__SBML_DOTASBML_DOT__peg_._912

5. Salicin 6-phosphate glucohydrolase, EC 3.2.1.86
   H2O + Salicin-6P => beta-D-Glucose 6-phosphate + Saligenin  (cytosol)
   Genes: 1624__SBML_DOTASBML_DOT__peg_._1581 or 1624__SBML_DOTASBML_DOT__peg_._1581

6. beta-D-Glucose 6-phosphate ketol-isomerase, EC 5.3.1.9
   beta-D-Glucose 6-phosphate <=> D-fructose-6-phosphate  (cytosol)
   Genes: 1624__SBML_DOTASBML_DOT__peg_._216

7. ATP:beta-D-glucose 6-phosphotransferase, EC 2.7.1.1, 2.7.1.2
   ATP + beta-D-Glucose <=> ADP + H+ + beta-D-Glucose 6-phosphate  (cytosol)
   Genes: 1624__SBML_DOTASBML_DOT__peg_._301

8. alpha-D-Glucose 6-phosphate ketol-isomerase, EC 5.1.3.15, 5.3.1.9
   D-glucose-6-phosphate <=> beta-D-Glucose 6-phosphate  (cytosol)
   Genes: 1624__SBML_DOTASBML_DOT__peg_._216

9. D-Glyceraldehyde-3-phosphate:NAD+ oxidoreductase(phosphorylating), EC 1.2.1.12, 1.2.1.59
   NAD + Phosphate + Glyceraldehyde3-phosphate <=> NADH + H+ + 1,3-Bisphospho-D-glycerate  (cytosol)
   Genes: 1624__SBML_DOTASBML_DOT__peg_._915

10. ATP:3-phospho-D-glycerate 1-phosphotransferase, EC 2.7.2.3
   ATP + 3-Phosphoglycerate <=> ADP + 1,3-Bisphospho-D-glycerate  (cytosol)
   Genes: 1624__SBML_DOTASBML_DOT__peg_._914

11. 3-phospho-D-glycerate 1,2-phosphomutase, EC 5.4.2.1, 5.4.2.4
   H+ + 1,3-Bisphospho-D-glycerate <=> DPG  (cytosol)
   Genes: 1624__SBML_DOTASBML_DOT__peg_._925

12. GTP:oxaloacetate carboxy-lyase (adding GTP;phosphoenolpyruvate-forming), EC 4.1.1.32
   Oxaloacetate + GTP => CO2 + GDP + Phosphoenolpyruvate  (cytosol)
   Genes: 1624__SBML_DOTASBML_DOT__peg_._360

13. (S)-Lactate:NAD+ oxidoreductase, EC 1.1.1.27
   NAD + L-Lactate <=> NADH + Pyruvate + H+  (cytosol)
   Genes: (1624__SBML_DOTASBML_DOT__peg_._1123 or 1624__SBML_DOTASBML_DOT__peg_._1350 or 1624__SBML_DOTASBML_DOT__peg_._399) or (1624__SBML_DOTASBML_DOT__peg_._1123 or 1624__SBML_DOTASBML_DOT__peg_._1350 or 1624__SBML_DOTASBML_DOT__peg_._399)

14. pyruvate:thiamin diphosphate acetaldehydetransferase (decarboxylating), EC 1.2.4.1, 2.2.1.6, 4.1.1.1
   Pyruvate + TPP + H+ => CO2 + 2-Hydroxyethyl-ThPP  (cytosol)
   Genes: 1624__SBML_DOTASBML_DOT__peg_._1930 or (1624__SBML_DOTASBML_DOT__peg_._1894 and 1624__SBML_DOTASBML_DOT__peg_._1895)

15. 2-(alpha-Hydroxyethyl)thiamine diphosphate:lipoamide, EC 1.2.4.1
   Lipoamide + 2-Hydroxyethyl-ThPP <=> TPP + S-Acetyldihydrolipoamide  (cytosol)
   Genes: 1624__SBML_DOTASBML_DOT__peg_._1894 and 1624__SBML_DOTASBML_DOT__peg_._1895

16. acetyl-CoA:enzyme N6-(dihydrolipoyl)lysine S-acetyltransferase, EC 2.3.1.12
   Acetyl-CoA + Dihydrolipoamide <=> CoA + S-Acetyldihydrolipoamide  (cytosol)
   Genes: 1624__SBML_DOTASBML_DOT__peg_._1896

17. D-glyceraldehyde-3-phosphate aldose-ketose-isomerase, EC 5.3.1.1
   Glyceraldehyde3-phosphate <=> Glycerone-phosphate  (cytosol)
   Genes: 1624__SBML_DOTASBML_DOT__peg_._913

18. Arbutin 6-phosphate glucohydrolase, EC 3.2.1.86
   H2O + Arbutin-6P => Quinol + beta-D-Glucose 6-phosphate  (cytosol)
   Genes: 1624__SBML_DOTASBML_DOT__peg_._1581 or 1624__SBML_DOTASBML_DOT__peg_._1581

19. 2-Phospho-D-glycerate 2,3-phosphomutase, EC 5.4.2.1, 5.4.2.11, 5.4.2.12
   2-Phospho-D-glycerate <=> 3-Phosphoglycerate  (cytosol)
   Genes: 1624__SBML_DOTASBML_DOT__peg_._1237 or 1624__SBML_DOTASBML_DOT__peg_._1250 or 1624__SBML_DOTASBML_DOT__peg_._1435 or 1624__SBML_DOTASBML_DOT__peg_._986

20. Ethanol:NAD+ oxidoreductase, EC 1.1.1.1, 1.1.1.71
   NAD + Ethanol <=> NADH + H+ + Acetaldehyde  (cytosol)
   Genes: (1624__SBML_DOTASBML_DOT__peg_._1455 or 1624__SBML_DOTASBML_DOT__peg_._1725) or (1624__SBML_DOTASBML_DOT__peg_._1455 or 1624__SBML_DOTASBML_DOT__peg_._1725)

21. alpha-D-Glucose 1-phosphate 1,6-phosphomutase, EC 5.4.2.2, 5.4.2.5
   Glucose-1-phosphate <=> D-glucose-6-phosphate  (cytosol)
   Genes: 1624__SBML_DOTASBML_DOT__peg_._1010

22. D-glucose 1-epimerase, EC 5.1.3.3
   D-Glucose <=> beta-D-Glucose  (cytosol)
   Genes: 1624__SBML_DOTASBML_DOT__peg_._1012 or 1624__SBML_DOTASBML_DOT__peg_._1242